Cardiolipin Biosynthesis CL(11:0/11:0/15:0/19:0) (PW184237)

Organism: Homo sapiens
Category: Metabolic

Reactions among these elements:
1. Dihydroxyacetone phosphate + NADH => Glycerol 3-phosphate + NAD; catalysed by Glycerol-3-phosphate dehydrogenase [NAD(+)], cytoplasmic (GPD1)

Proteins:
Glycerol-3-phosphate dehydrogenase [NAD(+)], cytoplasmic (GPD1, P21695); 1-Acyl-sn-glycerol-3-phosphate acyltransferase epsilon (AGPAT5, Q9NUQ2); Phosphatidate cytidylyltransferase 2 (CDS2, O95674); CDP-diacylglycerol--glycerol-3-phosphate 3-phosphatidyltransferase, mitochondrial (PGS1, Q32NB8); Phosphatidylglycerophosphatase and protein-tyrosine phosphatase 1 (PTPMT1, Q8WUK0); Cardiolipin synthase (CRLS1, Q9UJA2); Glycerol-3-phosphate acyltransferase

Genes in the diagram:
GPAM

Metabolites:
Coenzyme A; Cytidine monophosphate; Cytidine triphosphate; Dihydroxyacetone phosphate; Glycerol 3-phosphate; Hydrogen Ion; NAD; NADH; PG(16:0/16:0); Phosphate; Pyrophosphate; Undecanoyl-CoA; Water

Description:
Cardiolipin (CL) is an important component of the inner mitochondrial membrane where it constitutes about 20% of the total lipid composition. It is essential for the optimal function of numerous enzymes that are involved in mitochondrial energy metabolism (Wikipedia). Cardiolipin biosynthesis occurs mainly in the mitochondria, but there also exists an alternative synthesis route for CDP-diacylglycerol that takes place in the endoplasmic reticulum. This second route may supplement this pathway. All membrane-localized enzymes are coloured dark green in the image. First, dihydroxyacetone phosphate (or glycerone phosphate) from glycolysis is used by the cytosolic enzyme glycerol-3-phosphate dehydrogenase [NAD(+)] to synthesize sn-glycerol 3-phosphate. Second, the mitochondrial outer membrane enzyme glycerol-3-phosphate acyltransferase esterifies an acyl-group to the sn-1 position of sn-glycerol 3-phosphate to form 1-acyl-sn-glycerol 3-phosphate (lysophosphatidic acid or LPA). Third, the enzyme 1-acyl-sn-glycerol-3-phosphate acyltransferase converts LPA into phosphatidic acid (PA or 1,2-diacyl-sn-glycerol 3-phosphate) by esterifying an acyl-group to the sn-2 position of the glycerol backbone. PA is then transferred to the inner mitochondrial membrane to continue cardiolipin synthesis. Fourth, magnesium-dependent phosphatidate cytidylyltransferase catalyzes the conversion of PA into CDP-diacylglycerol. Fifth, CDP-diacylglycerol--glycerol-3-phosphate 3-phosphatidyltransferase synthesizes phosphatidylglycerophosphate (PGP). Sixth, phosphatidylglycerophosphatase and protein-tyrosine phosphatase dephosphorylates PGP to form phosphatidylglycerol (PG). Last, cardiolipin synthase catalyzes the synthesis of cardiolipin by transferring a phosphatidyl group from a second CDP-diacylglycerol to PG. It requires a divalent metal cation cofactor.

References:
PMID 16678169, PMID 21173190, PMID 22409430, PMID 18238778, PMID 16460752